A KEGG organism pathway
Organism: Aeromonas media (Prokaryotes > Bacteria > other Gammaproteobacteria > Aeromonas)
Projected from a reference pathway through KEGG orthologs, so not all of it need apply to this organism.
Only part of this genome's gene assignments is listed here. (part 7 of 7)

Further reactions
  4-Aminobutyraldehyde <=> 4-Aminobutanoate. 4-Aminobutyraldehyde + NAD+ + H2O <=> 4-Aminobutanoate + NADH + H+ (R02549, EC 1.2.1.19, 1.2.1.-). Catalysed by aminobutyraldehyde dehydrogenase: B224_0217; 4-guanidinobutyraldehyde dehydrogenase / NAD-dependent aldehyde dehydrogenase: B224_5460.
  Putrescine <=> 4-Aminobutyraldehyde. Putrescine + Pyruvate <=> 4-Aminobutyraldehyde + L-Alanine (R08714, EC 2.6.1.113). Catalysed by putrescine---pyruvate transaminase: B224_5160.
  3,4-Dihydroxymandelaldehyde <=> 3,4-Dihydroxyphenylethyleneglycol. 3,4-Dihydroxyphenylethyleneglycol + NAD+ <=> 3,4-Dihydroxymandelaldehyde + NADH + H+ (R04880, EC 1.1.1.1). Catalysed by S-(hydroxymethyl)glutathione dehydrogenase / alcohol dehydrogenase: B224_5428; acetaldehyde dehydrogenase / alcohol dehydrogenase: B224_1485.
  Creatinine <=> N-Methylhydantoin. Creatinine + H2O <=> N-Methylhydantoin + Ammonia (R02922, EC 3.5.4.21). Catalysed by cytosine/creatinine deaminase: B224_5582.
  L-Glutamate 5-semialdehyde <=> L-Glutamate. L-Glutamate 5-semialdehyde + NAD+ + H2O <=> L-Glutamate + NADH + H+ (R00245, EC 1.2.1.88). Catalysed by RHH-type transcriptional regulator, proline utilization regulon repressor / proline dehydrogenase / delta 1-pyrroline-5-carboxylate dehydrogenase: B224_4276.
  3'-Phosphoadenylyl sulfate <=> Adenylyl sulfate. 3'-Phosphoadenylyl sulfate + H2O <=> Adenylyl sulfate + Orthophosphate (R00508, EC 3.1.3.7). Catalysed by 3'(2'), 5'-bisphosphate nucleotidase: B224_0297, B224_0541.
  D-Galactose <=> D-Tagatose (R13545, EC 5.3.1.4). Catalysed by L-arabinose isomerase: B224_1767.
  Lactose <=> alpha-D-Glucose + D-Galactose. Lactose + H2O <=> alpha-D-Glucose + D-Galactose (R01678, EC 3.2.1.23). Catalysed by beta-galactosidase: B224_5095; evolved beta-galactosidase subunit alpha: B224_5413; evolved beta-galactosidase subunit beta: B224_5414.
  Raffinose <=> Sucrose. Raffinose + H2O <=> D-Galactose + Sucrose (R01103, EC 3.2.1.22). Catalysed by alpha-galactosidase: B224_1691.
  Raffinose <=> Melibiose. Raffinose + H2O <=> Melibiose + D-Fructose (R02410, EC 3.2.1.26). Catalysed by beta-fructofuranosidase: B224_1314.
  Melibiose <=> D-Glucose. Melibiose + H2O <=> D-Galactose + D-Glucose (R01101, EC 3.2.1.22). Catalysed by alpha-galactosidase: B224_1691.
  Stachyose <=> D-Gal alpha 1->6D-Gal alpha 1->6D-Glucose. Stachyose + H2O <=> D-Gal alpha 1->6D-Gal alpha 1->6D-Glucose + D-Fructose (R03635, EC 3.2.1.26). Catalysed by beta-fructofuranosidase: B224_1314.
  D-Gal alpha 1->6D-Gal alpha 1->6D-Glucose <=> D-Galactose. D-Gal alpha 1->6D-Gal alpha 1->6D-Glucose + H2O <=> D-Galactose + Melibiose (R05549, EC 3.2.1.22). Catalysed by alpha-galactosidase: B224_1691.
  Raffinose <=> Stachyose. Stachyose + H2O <=> Raffinose + D-Galactose (R03634, EC 3.2.1.22). Catalysed by alpha-galactosidase: B224_1691.
  sn-Glycerol 3-phosphate <=> Glycerone phosphate. sn-Glycerol 3-phosphate + NAD+ <=> Glycerone phosphate + NADH + H+ (R00842, EC 1.1.1.94). Catalysed by glycerol-3-phosphate dehydrogenase (NAD(P)+): B224_5537.
  sn-Glycerol 3-phosphate <=> Glycerone phosphate. sn-Glycerol 3-phosphate + NADP+ <=> Glycerone phosphate + NADPH + H+ (R00844, EC 1.1.1.94). Catalysed by glycerol-3-phosphate dehydrogenase (NAD(P)+): B224_5537.
  sn-Glycerol 3-phosphate <=> Glycerol. ATP + Glycerol <=> ADP + sn-Glycerol 3-phosphate (R00847, EC 2.7.1.30). Catalysed by glycerol kinase: B224_3473.
  sn-Glycerol 3-phosphate <=> Glycerone phosphate. sn-Glycerol 3-phosphate + FAD <=> Glycerone phosphate + FADH2 (R00848, EC 1.1.5.3). Catalysed by glycerol-3-phosphate dehydrogenase subunit B: B224_2005; glycerol-3-phosphate dehydrogenase subunit C: B224_2003.
  sn-Glycerol 3-phosphate <=> 1-Acyl-sn-glycerol 3-phosphate. Acyl phosphate + sn-Glycerol 3-phosphate <=> 1-Acyl-sn-glycerol 3-phosphate + Orthophosphate (R12241, EC 2.3.1.275). Catalysed by acyl phosphate:glycerol-3-phosphate acyltransferase: B224_0149.
  1,2-Diacyl-sn-glycerol <=> Phosphatidate. ATP + 1,2-Diacyl-sn-glycerol <=> ADP + Phosphatidate (R02240, EC 2.7.1.107). Catalysed by diacylglycerol kinase (ATP): B224_3020.
  N-Acetyl-D-glucosamine 6-phosphate <=> D-Glucosamine 6-phosphate. N-Acetyl-D-glucosamine 6-phosphate + H2O <=> D-Glucosamine 6-phosphate + Acetate (R02059, EC 3.5.1.25). Catalysed by N-acetylglucosamine-6-phosphate deacetylase: B224_3659.
  Lactosylceramide <=> Globotriaosylceramide. H2O + Globotriaosylceramide <=> D-Galactose + Lactosylceramide (R05961, EC 3.2.1.22). Catalysed by alpha-galactosidase: B224_1691.
  Globotriaosylceramide <=> Globoside. H2O + Globoside <=> N-Acetyl-D-galactosamine + Globotriaosylceramide (R05963, EC 3.2.1.52). Catalysed by hexosaminidase: B224_1113, B224_3655.
  GM3 <=> GM2. GM2 + H2O <=> GM3 + N-Acetyl-D-galactosamine (R06004, EC 3.2.1.52). Catalysed by hexosaminidase: B224_1113, B224_3655.
  CDP-diacylglycerol <=> Phosphatidylglycerophosphate. CDP-diacylglycerol + sn-Glycerol 3-phosphate <=> CMP + Phosphatidylglycerophosphate (R01801, EC 2.7.8.5). Catalysed by CDP-diacylglycerol---glycerol-3-phosphate 3-phosphatidyltransferase: B224_3080.
  Phosphatidylglycerophosphate <=> Phosphatidylglycerol. Phosphatidylglycerophosphate + H2O <=> Phosphatidylglycerol + Orthophosphate (R02029, EC 3.1.3.27). Catalysed by phosphatidylglycerophosphatase A: B224_0827; phosphatidylglycerophosphatase B: B224_2950.
  Cardiolipin <=> Phosphatidylglycerol. 2 Phosphatidylglycerol <=> Cardiolipin + Glycerol (R07390, EC 2.7.8.-). Catalysed by cardiolipin synthase A/B: B224_3881.
  D-Glucose 6-phosphate <=> D-Glucose. ATP + D-Glucose <=> ADP + D-Glucose 6-phosphate (R00299, EC 2.7.1.2). Catalysed by glucokinase: B224_3336.
  D-Glucose 6-phosphate <=> D-Fructose 6-phosphate (R00771, EC 5.3.1.9). Catalysed by glucose-6-phosphate isomerase: B224_5260.
  Lactosylceramide <=> Glucosylceramide. Lactosylceramide + H2O <=> Glucosylceramide + D-Galactose (R03355, EC 3.2.1.23). Catalysed by beta-galactosidase: B224_5095.
  Lactosylceramide sulfate <=> Gangliotriaosylceramide-II3 sulfate. Gangliotriaosylceramide-II3 sulfate + H2O <=> Lactosylceramide sulfate + N-Acetyl-D-galactosamine (R12963, EC 3.2.1.52). Catalysed by hexosaminidase: B224_1113, B224_3655.
  Glutathione <=> Cys-Gly. Glutathione + H2O <=> Cys-Gly + L-Glutamate (R00494, EC 3.4.19.13). Catalysed by gamma-glutamyltranspeptidase / glutathione hydrolase: B224_3804.
  Cys-Gly <=> Glycine + L-Cysteine. Cys-Gly + H2O <=> L-Cysteine + Glycine (R00899, EC 3.4.11.2, 3.4.13.-). Catalysed by aminopeptidase N: B224_2327; dipeptidase D: B224_0699.
  Glutathione <=> (5-L-Glutamyl)-L-amino acid. Glutathione + L-Amino acid <=> Cys-Gly + (5-L-Glutamyl)-L-amino acid (R01262, EC 2.3.2.2). Catalysed by gamma-glutamyltranspeptidase / glutathione hydrolase: B224_3804.
  R-S-Glutathione <=> R-S-Cysteinylglycine. R-S-Glutathione + H2O <=> R-S-Cysteinylglycine + L-Glutamate (R03916, EC 2.3.2.2). Catalysed by gamma-glutamyltranspeptidase / glutathione hydrolase: B224_3804.
  R-S-Cysteinylglycine <=> S-Substituted L-cysteine. R-S-Cysteinylglycine + H2O <=> S-Substituted L-cysteine + Glycine (R04951, EC 3.4.11.2, 3.4.13.-). Catalysed by aminopeptidase N: B224_2327; dipeptidase D: B224_0699.
  Glutathione disulfide <=> Glutathione. 2 Glutathione + NADP+ <=> Glutathione disulfide + NADPH + H+ (R00115, EC 1.8.1.7). Catalysed by glutathione reductase (NADPH): B224_5316.
  Glutathione disulfide <=> Glutathione. Hydrogen peroxide + 2 Glutathione <=> Glutathione disulfide + 2 H2O (R00274, EC 1.11.1.9). Catalysed by glutathione peroxidase: B224_2458, B224_4607.
  Glutathione disulfide <=> Glutathione. 2 Glutathione + ROOH <=> Glutathione disulfide + H2O + ROH (R12578, EC 1.11.1.27). Catalysed by glutaredoxin/glutathione-dependent peroxiredoxin: B224_3935.
  Tetrathionate <=> Thiosulfate. Tetrathionate + 2 e- <=> 2 Thiosulfate (R10150). Catalysed by tetrathionate reductase subunit A: B224_4263; tetrathionate reductase subunit B: B224_4266; tetrathionate reductase subunit C: B224_4265.
  Nitroalkane <=> Nitrite. Ethylnitronate + Oxygen + Reduced FMN <=> Acetaldehyde + Nitrite + FMN + H2O (R00025, EC 1.13.12.16). Catalysed by nitronate monooxygenase: B224_5735.
  4-Hydroxy-2-oxoglutarate <=> Glyoxylate. 4-Hydroxy-2-oxoglutarate <=> Pyruvate + Glyoxylate (R00470, EC 4.1.3.42). Catalysed by 2-dehydro-3-deoxyphosphogluconate aldolase / (4S)-4-hydroxy-2-oxoglutarate aldolase: B224_5527.
  L-Asparagine <=> L-Aspartate. ATP + L-Aspartate + Ammonia <=> AMP + Diphosphate + L-Asparagine (R00483, EC 6.3.1.1). Catalysed by aspartate--ammonia ligase: B224_5047.
  L-Asparagine <=> L-Aspartate. L-Asparagine + H2O <=> L-Aspartate + Ammonia (R00485, EC 3.5.1.1). Catalysed by L-asparaginase: B224_0772.
  L-Asparagine <=> L-Aspartate. ATP + L-Aspartate + L-Glutamine + H2O <=> AMP + Diphosphate + L-Asparagine + L-Glutamate (R00578, EC 6.3.5.4). Catalysed by asparagine synthase (glutamine-hydrolysing): B224_2880.
  ITP <=> IMP. ITP + H2O <=> IMP + Diphosphate (R00720, EC 3.6.1.66). Catalysed by XTP/dITP diphosphohydrolase: B224_0441; nucleoside triphosphate diphosphatase: B224_0401.
  ITP <=> IDP. ATP + IDP <=> ADP + ITP (R00722, EC 2.7.4.6). Catalysed by nucleoside-diphosphate kinase: B224_2774.
  Ethanol <=> Acetaldehyde. Ethanol + NAD+ <=> Acetaldehyde + NADH + H+ (R00754, EC 1.1.1.1). Catalysed by S-(hydroxymethyl)glutathione dehydrogenase / alcohol dehydrogenase: B224_5428; acetaldehyde dehydrogenase / alcohol dehydrogenase: B224_1485.
  D-Ribose <=> D-Ribose 5-phosphate. ATP + D-Ribose <=> ADP + D-Ribose 5-phosphate (R01051, EC 2.7.1.15). Catalysed by ribokinase: B224_2354.
  ADP-ribose <=> D-Ribose 5-phosphate. ADP-ribose + H2O <=> AMP + D-Ribose 5-phosphate (R01054, EC 3.6.1.13, 3.6.1.-). Catalysed by ADP-ribose diphosphatase: B224_4785; ADP compounds hydrolase: B224_0296.
  Butanal <=> Butanoyl-CoA. Butanal + CoA + NAD+ <=> Butanoyl-CoA + NADH + H+ (R01172, EC 1.2.1.10). Catalysed by acetaldehyde dehydrogenase / alcohol dehydrogenase: B224_1485.
  O-Acetyl-L-homoserine <=> L-Homocysteine. O-Acetyl-L-homoserine + Hydrogen sulfide <=> L-Homocysteine + Acetate (R01287, EC 2.5.1.49). Catalysed by O-acetylhomoserine (thiol)-lyase: B224_4864.
  5-Methylcytosine <=> Thymine. 5-Methylcytosine + H2O <=> Thymine + Ammonia (R01411, EC 3.5.4.1). Catalysed by cytosine/creatinine deaminase: B224_5582.
  Deoxycytidine <=> dCMP. dCMP + H2O <=> Deoxycytidine + Orthophosphate (R01664, EC 3.1.3.5, 3.1.3.89, 3.1.3.-). Catalysed by 5'-nucleotidase: B224_2878; 5'/3'-nucleotidase: B224_0412; 5'-deoxynucleotidase: B224_2575; pyrimidine 5'-nucleotidase: B224_2444; 5'-nucleotidase / UDP-sugar diphosphatase: B224_4285.
  Pyridoxal <=> Pyridoxamine. Pyridoxamine + H2O + Oxygen <=> Pyridoxal + Ammonia + Hydrogen peroxide (R01710, EC 1.4.3.5). Catalysed by pyridoxamine 5'-phosphate oxidase: B224_1198.
  Pyridoxal <=> Pyridoxine. Pyridoxine + Oxygen <=> Pyridoxal + Hydrogen peroxide (R01711, EC 1.4.3.5). Catalysed by pyridoxamine 5'-phosphate oxidase: B224_1198.
  D-Glucosamine <=> D-Glucosamine 6-phosphate. ATP + D-Glucosamine <=> ADP + D-Glucosamine 6-phosphate (R01961, EC 2.7.1.8). Catalysed by glucosamine kinase: B224_1114.
  O-Acetyl-L-homoserine <=> L-Homocysteine. O-Acetyl-L-homoserine + Thiosulfate + Thioredoxin + H+ <=> L-Homocysteine + Sulfite + Thioredoxin disulfide + Acetate (R02026). Catalysed by cystathionine gamma-synthase: B224_0304; O-acetylhomoserine (thiol)-lyase: B224_4864.
  Mannitol <=> D-Mannitol 1-phosphate. D-Mannitol 1-phosphate + H2O <=> Mannitol + Orthophosphate (R02167, EC 3.1.3.22). Catalysed by mannitol-1-/sugar-/sorbitol-6-phosphatase: B224_0963; mannitol-1-/sugar-/sorbitol-6-/2-deoxyglucose-6-phosphatase: B224_2109.
  D-Mannitol 1-phosphate <=> D-Fructose 6-phosphate. D-Mannitol 1-phosphate + NAD+ <=> D-Fructose 6-phosphate + NADH + H+ (R00758, EC 1.1.1.17). Catalysed by mannitol-1-phosphate 5-dehydrogenase: B224_4813.
  (S)-Lactaldehyde <=> Methylglyoxal. (S)-Lactaldehyde + NAD+ <=> Methylglyoxal + NADH + H+ (R10715, EC 1.1.1.6). Catalysed by glycerol dehydrogenase: B224_4966.
  Nicotinamide-beta-riboside <=> Nicotinamide. Nicotinamide-beta-riboside + Orthophosphate <=> Nicotinamide + alpha-D-Ribose 1-phosphate (R02294, EC 2.4.2.1). Catalysed by purine-nucleoside phosphorylase: B224_4657.
  Nicotinamide-beta-riboside <=> Nicotinamide D-ribonucleotide. Nicotinamide D-ribonucleotide + H2O <=> Nicotinamide-beta-riboside + Orthophosphate (R02323, EC 3.1.3.5). Catalysed by 5'-nucleotidase: B224_2878; 5'/3'-nucleotidase: B224_0412; 5'-nucleotidase / UDP-sugar diphosphatase: B224_4285.
  Nicotinamide D-ribonucleotide <=> NAD+. NAD+ + H2O <=> AMP + Nicotinamide D-ribonucleotide (R00103, EC 3.6.1.22, 3.6.1.9). Catalysed by NAD+ diphosphatase: B224_0358; nucleoside triphosphate diphosphatase: B224_0401.
  Nicotinamide D-ribonucleotide <=> NAD+. ATP + Nicotinamide D-ribonucleotide <=> Diphosphate + NAD+ (R00137, EC 2.7.7.18). Catalysed by nicotinate-nucleotide adenylyltransferase: B224_0985.
  Nicotinamide D-ribonucleotide <=> Nicotinate D-ribonucleotide. Nicotinamide D-ribonucleotide + H2O <=> Nicotinate D-ribonucleotide + Ammonia (R02322, EC 3.5.1.42). Catalysed by nicotinamide-nucleotide amidase: B224_4722.
  Deoxycytidine <=> Deoxyuridine. Deoxycytidine + H2O <=> Deoxyuridine + Ammonia (R02485, EC 3.5.4.5). Catalysed by cytidine deaminase: B224_1688.
  Deoxyuridine <=> dUMP. ATP + Deoxyuridine <=> ADP + dUMP (R02099, EC 2.7.1.21). Catalysed by thymidine kinase: B224_1875.
  Deoxyuridine <=> dUMP. dUMP + H2O <=> Deoxyuridine + Orthophosphate (R02102, EC 3.1.3.5, 3.1.3.89, 3.1.3.-). Catalysed by 5'-nucleotidase: B224_2878; 5'/3'-nucleotidase: B224_0412; 5'-deoxynucleotidase: B224_2575; pyrimidine 5'-nucleotidase: B224_2444; 5'-nucleotidase / UDP-sugar diphosphatase: B224_4285.
  Deoxyuridine <=> Uracil. Deoxyuridine + Orthophosphate <=> Uracil + 2-Deoxy-D-ribose 1-phosphate (R02484, EC 2.4.2.3, 2.4.2.4, 2.4.2.1). Catalysed by uridine phosphorylase: B224_3735; thymidine phosphorylase: B224_4659; purine-nucleoside phosphorylase: B224_4657.
  Mannitol <=> D-Mannitol 1-phosphate. Protein N(pi)-phospho-L-histidine + Mannitol <=> Protein histidine + D-Mannitol 1-phosphate (R02704, EC 2.7.1.197). Catalysed by mannitol PTS system EIICBA or EIICB component: B224_4811.
  beta-D-Fructose 6-phosphate <=> alpha-D-Glucose 6-phosphate. alpha-D-Glucose 6-phosphate <=> beta-D-Fructose 6-phosphate (R02740, EC 5.3.1.9). Catalysed by glucose-6-phosphate isomerase: B224_5260.
  2-Deoxy-D-ribose 1-phosphate <=> 2-Deoxy-D-ribose 5-phosphate (R02749, EC 5.4.2.7). Catalysed by phosphopentomutase: B224_4658.
  2-Deoxy-D-ribose 5-phosphate <=> D-Glyceraldehyde 3-phosphate. 2-Deoxy-D-ribose 5-phosphate <=> D-Glyceraldehyde 3-phosphate + Acetaldehyde (R01066, EC 4.1.2.4). Catalysed by deoxyribose-phosphate aldolase: B224_4661.
  2-Deoxy-D-ribose 5-phosphate <=> Deoxyribose. 2-Deoxy-D-ribose 5-phosphate + ADP <=> Deoxyribose + ATP (R02750, EC 2.7.1.15). Catalysed by ribokinase: B224_2354.
  3-Oxoacyl-[acyl-carrier protein] <=> (3R)-3-Hydroxyacyl-[acyl-carrier protein]. (3R)-3-Hydroxyacyl-[acyl-carrier protein] + NADP+ <=> 3-Oxoacyl-[acyl-carrier protein] + NADPH + H+ (R02767, EC 1.1.1.100). Catalysed by 3-oxoacyl-[acyl-carrier protein] reductase: B224_2527.
  (3R)-3-Hydroxyacyl-[acyl-carrier protein] <=> trans-2,3-Dehydroacyl-[acyl-carrier protein]. (3R)-3-Hydroxyacyl-[acyl-carrier protein] <=> trans-2,3-Dehydroacyl-[acyl-carrier protein] + H2O (R10208, EC 4.2.1.59). Catalysed by 3-hydroxyacyl-[acyl-carrier protein] dehydratase / trans-2-decenoyl-[acyl-carrier protein] isomerase: B224_2315; 3-hydroxyacyl-[acyl-carrier-protein] dehydratase: B224_4049.
  UDP-N-acetylmuramoyl-L-alanine <=> UDP-N-acetylmuramoyl-L-alanyl-D-glutamate. ATP + UDP-N-acetylmuramoyl-L-alanine + D-Glutamate <=> ADP + Orthophosphate + UDP-N-acetylmuramoyl-L-alanyl-D-glutamate (R02783, EC 6.3.2.9). Catalysed by UDP-N-acetylmuramoylalanine--D-glutamate ligase: B224_0091.
  UDP-N-acetylmuramoyl-L-alanyl-gamma-D-glutamyl-L-lysine <=> UDPMurNAc(oyl-L-Ala-D-gamma-Glu-L-Lys-D-Ala-D-Ala). ATP + UDP-N-acetylmuramoyl-L-alanyl-gamma-D-glutamyl-L-lysine + D-Alanyl-D-alanine <=> ADP + Orthophosphate + UDPMurNAc(oyl-L-Ala-D-gamma-Glu-L-Lys-D-Ala-D-Ala) (R04573, EC 6.3.2.10). Catalysed by UDP-N-acetylmuramoyl-tripeptide--D-alanyl-D-alanine ligase: B224_0087.
  UDPMurNAc(oyl-L-Ala-D-gamma-Glu-L-Lys-D-Ala-D-Ala) <=> MurAc(oyl-L-Ala-D-gamma-Glu-L-Lys-D-Ala-D-Ala)-diphospho-undecaprenol. UDPMurNAc(oyl-L-Ala-D-gamma-Glu-L-Lys-D-Ala-D-Ala) + di-trans,poly-cis-Undecaprenyl phosphate <=> UMP + MurAc(oyl-L-Ala-D-gamma-Glu-L-Lys-D-Ala-D-Ala)-diphospho-undecaprenol (R05629, EC 2.7.8.13). Catalysed by phospho-N-acetylmuramoyl-pentapeptide-transferase: B224_0088.
  MurAc(oyl-L-Ala-D-gamma-Glu-L-Lys-D-Ala-D-Ala)-diphospho-undecaprenol <=> Undecaprenyl-diphospho-N-acetylmuramoyl-(N-acetylglucosamine)-L-alanyl-gamma-D-glutamyl-L-lysyl-D-alanyl-D-alanine. MurAc(oyl-L-Ala-D-gamma-Glu-L-Lys-D-Ala-D-Ala)-diphospho-undecaprenol + UDP-N-acetyl-alpha-D-glucosamine <=> Undecaprenyl-diphospho-N-acetylmuramoyl-(N-acetylglucosamine)-L-alanyl-gamma-D-glutamyl-L-lysyl-D-alanyl-D-alanine + UDP (R05662, EC 2.4.1.227). Catalysed by UDP-N-acetylglucosamine--N-acetylmuramyl-(pentapeptide) pyrophosphoryl-undecaprenol N-acetylglucosamine transferase: B224_0094.
  XTP <=> Xanthosine 5'-phosphate. XTP + H2O <=> Xanthosine 5'-phosphate + Diphosphate (R02720, EC 3.6.1.66). Catalysed by XTP/dITP diphosphohydrolase: B224_0441.
  Pantetheine <=> Pantetheine 4'-phosphate. ATP + Pantetheine <=> ADP + Pantetheine 4'-phosphate (R02971, EC 2.7.1.33). Catalysed by type I pantothenate kinase: B224_5008.
  UDP-N-acetylmuramoyl-L-alanine <=> UDP-N-acetylmuramate. ATP + UDP-N-acetylmuramate + L-Alanine <=> ADP + Orthophosphate + UDP-N-acetylmuramoyl-L-alanine (R03193, EC 6.3.2.8). Catalysed by UDP-N-acetylmuramate--alanine ligase: B224_0096.
  O-Acetyl-L-homoserine <=> L-Cystathionine. O-Acetyl-L-homoserine + L-Cysteine <=> L-Cystathionine + Acetate (R03217, EC 2.5.1.48). Catalysed by cystathionine gamma-synthase: B224_0304.
  Pseudouridine <=> Pseudouridine 5'-phosphate. ATP + Pseudouridine <=> ADP + Pseudouridine 5'-phosphate (R03315, EC 2.7.1.83). Catalysed by pseudouridine kinase: B224_0730.
  2',3'-Cyclic AMP <=> 3'-AMP. 2',3'-Cyclic AMP + H2O <=> 3'-AMP (R03537, EC 3.1.4.16). Catalysed by 2',3'-cyclic-nucleotide 2'-phosphodiesterase / 3'-nucleotidase: B224_4797.
  3'-AMP <=> Adenosine. 3'-AMP + H2O <=> Adenosine + Orthophosphate (R01562, EC 3.1.3.6). Catalysed by 2',3'-cyclic-nucleotide 2'-phosphodiesterase / 3'-nucleotidase: B224_4797; 5'/3'-nucleotidase: B224_0412.
  2',3'-Cyclic UMP <=> 3'-UMP. 2',3'-Cyclic UMP + H2O <=> 3'-UMP (R03538, EC 3.1.4.16). Catalysed by 2',3'-cyclic-nucleotide 2'-phosphodiesterase / 3'-nucleotidase: B224_4797.
  3'-UMP <=> Uridine. 3'-UMP + H2O <=> Uridine + Orthophosphate (R01877, EC 3.1.3.6). Catalysed by 2',3'-cyclic-nucleotide 2'-phosphodiesterase / 3'-nucleotidase: B224_4797; 5'/3'-nucleotidase: B224_0412.
  Carbamate <=> Carbamoyl phosphate. ATP + Carbamate <=> ADP + Carbamoyl phosphate (R01395, EC 2.7.2.2, 6.3.5.5). Catalysed by carbamate kinase: B224_5079; carbamoyl-phosphate synthase large subunit: B224_3009; carbamoyl-phosphate synthase small subunit: B224_3011.
  L-Selenocysteine <=> L-Alanine + Hydrogen selenide. L-Selenocysteine + Reduced acceptor <=> Hydrogen selenide + L-Alanine + Acceptor (R03599, EC 4.4.1.16). Catalysed by cysteine desulfurase / selenocysteine lyase: B224_5686.
  Hydrogen selenide <=> Selenophosphoric acid. ATP + Hydrogen selenide + H2O <=> AMP + Selenophosphoric acid + Orthophosphate (R03595, EC 2.7.9.3). Catalysed by selenide, water dikinase: B224_2254.
  Glutaminyl-tRNA <=> L-Glutamine. ATP + L-Glutamine + tRNA(Gln) <=> AMP + Diphosphate + Glutaminyl-tRNA (R03652, EC 6.1.1.18). Catalysed by glutaminyl-tRNA synthetase: B224_3651.
  2',3'-Cyclic CMP <=> 3'-CMP. 2',3'-Cyclic CMP + H2O <=> 3'-CMP (R03929, EC 3.1.4.16). Catalysed by 2',3'-cyclic-nucleotide 2'-phosphodiesterase / 3'-nucleotidase: B224_4797.
  3'-CMP <=> Cytidine. 3'-CMP + H2O <=> Cytidine + Orthophosphate (R02370, EC 3.1.3.6). Catalysed by 2',3'-cyclic-nucleotide 2'-phosphodiesterase / 3'-nucleotidase: B224_4797; 5'/3'-nucleotidase: B224_0412.
  3-Hydroxyisovaleryl-CoA <=> 3-Methylcrotonyl-CoA. 3-Hydroxyisovaleryl-CoA <=> 3-Methylcrotonyl-CoA + H2O (R04137, EC 4.2.1.17). Catalysed by 3-hydroxyacyl-CoA dehydrogenase / enoyl-CoA hydratase / 3-hydroxybutyryl-CoA epimerase: B224_2161; 3-hydroxyacyl-CoA dehydrogenase / enoyl-CoA hydratase / 3-hydroxybutyryl-CoA epimerase / enoyl-CoA isomerase: B224_5673.
  Globoside <=> alpha-D-Galactosyl-(1->4)-beta-D-galactosyl-(1->4)-beta-D-glucosyl-(1<->1)-ceramide. alpha-D-Galactosyl-(1->4)-beta-D-galactosyl-(1->4)-beta-D-glucosyl-(1<->1)-ceramide + N-Acetyl-D-galactosamine <=> Globoside + H2O (R04184, EC 3.2.1.52). Catalysed by hexosaminidase: B224_1113, B224_3655.
  alpha-D-Galactosyl-(1->4)-beta-D-galactosyl-(1->4)-beta-D-glucosyl-(1<->1)-ceramide <=> Lactosylceramide. alpha-D-Galactosyl-(1->4)-beta-D-galactosyl-(1->4)-beta-D-glucosyl-(1<->1)-ceramide + H2O <=> D-Galactose + Lactosylceramide (R03618, EC 3.2.1.22). Catalysed by alpha-galactosidase: B224_1691.
  (2S,3S)-3-Hydroxy-2-methylbutanoyl-CoA <=> 2-Methylacetoacetyl-CoA. (2S,3S)-3-Hydroxy-2-methylbutanoyl-CoA + NAD+ <=> 2-Methylacetoacetyl-CoA + NADH + H+ (R04203, EC 1.1.1.35). Catalysed by 3-hydroxyacyl-CoA dehydrogenase / enoyl-CoA hydratase / 3-hydroxybutyryl-CoA epimerase: B224_2161; 3-hydroxyacyl-CoA dehydrogenase / enoyl-CoA hydratase / 3-hydroxybutyryl-CoA epimerase / enoyl-CoA isomerase: B224_5673.
  (2S,3S)-3-Hydroxy-2-methylbutanoyl-CoA <=> 2-Methylbut-2-enoyl-CoA. (2S,3S)-3-Hydroxy-2-methylbutanoyl-CoA <=> 2-Methylbut-2-enoyl-CoA + H2O (R04204, EC 4.2.1.17). Catalysed by 3-hydroxyacyl-CoA dehydrogenase / enoyl-CoA hydratase / 3-hydroxybutyryl-CoA epimerase: B224_2161; 3-hydroxyacyl-CoA dehydrogenase / enoyl-CoA hydratase / 3-hydroxybutyryl-CoA epimerase / enoyl-CoA isomerase: B224_5673.
  N-Acetyl-D-galactosaminyl-(N-acetylneuraminyl)-D-galactosyl-D-glucosylceramide <=> GM3. N-Acetyl-D-galactosaminyl-(N-acetylneuraminyl)-D-galactosyl-D-glucosylceramide + H2O <=> GM3 + N-Acetyl-D-galactosamine (R04586, EC 3.2.1.52). Catalysed by hexosaminidase: B224_1113, B224_3655.
  L-Selenocysteine <=> L-Selenocystathionine. O-Phosphorylhomoserine + L-Selenocysteine <=> L-Selenocystathionine + Orthophosphate (R04944, EC 2.5.1.48). Catalysed by cystathionine gamma-synthase: B224_0304.
  L-Selenocystathionine <=> Selenohomocysteine. L-Selenocystathionine + H2O <=> Selenohomocysteine + Ammonia + Pyruvate (R04941, EC 4.4.1.13). Catalysed by cysteine-S-conjugate beta-lyase: B224_1096.
  Selenohomocysteine <=> L-Selenomethionine. Selenohomocysteine + 5-Methyltetrahydropteroyltri-L-glutamate <=> L-Selenomethionine + Tetrahydropteroyltri-L-glutamate (R09365, EC 2.1.1.13, 2.1.1.14). Catalysed by 5-methyltetrahydrofolate--homocysteine methyltransferase: B224_6020; 5-methyltetrahydropteroyltriglutamate--homocysteine methyltransferase: B224_1972.
  L-Selenomethionine <=> Methaneselenol. L-Selenomethionine + H2O <=> Methaneselenol + Ammonia + 2-Oxobutanoate (R04770, EC 4.4.1.11). Catalysed by methionine-gamma-lyase: B224_1958.
  L-Selenomethionine <=> Selenomethionyl-tRNA(Met). ATP + L-Selenomethionine + tRNA(Met) <=> AMP + Diphosphate + Selenomethionyl-tRNA(Met) (R04773, EC 6.1.1.10). Catalysed by methionyl-tRNA synthetase: B224_2263.
  L-Selenocysteine <=> L-Selenocystathionine. O-Succinyl-L-homoserine + L-Selenocysteine <=> L-Selenocystathionine + Succinate (R04946, EC 2.5.1.48). Catalysed by cystathionine gamma-synthase: B224_0304.
  GA2 <=> Lactosylceramide. GA2 + H2O <=> Lactosylceramide + N-Acetyl-D-galactosamine (R03492, EC 3.2.1.52). Catalysed by hexosaminidase: B224_1113, B224_3655.
  2',3'-Cyclic GMP <=> Guanosine 3'-phosphate. 2',3'-Cyclic GMP + H2O <=> Guanosine 3'-phosphate (R05135, EC 3.1.4.16). Catalysed by 2',3'-cyclic-nucleotide 2'-phosphodiesterase / 3'-nucleotidase: B224_4797.
  Guanosine 3'-phosphate <=> Guanosine. Guanosine 3'-phosphate + H2O <=> Guanosine + Orthophosphate (R02148, EC 3.1.3.6). Catalysed by 2',3'-cyclic-nucleotide 2'-phosphodiesterase / 3'-nucleotidase: B224_4797; 5'/3'-nucleotidase: B224_0412.
  trans-3-Chloroallyl aldehyde <=> trans-3-Chloro-2-propene-1-ol. trans-3-Chloro-2-propene-1-ol + NAD+ <=> trans-3-Chloroallyl aldehyde + NADH + H+ (R05233, EC 1.1.1.1). Catalysed by S-(hydroxymethyl)glutathione dehydrogenase / alcohol dehydrogenase: B224_5428; acetaldehyde dehydrogenase / alcohol dehydrogenase: B224_1485.
  cis-3-Chloroallyl aldehyde <=> cis-3-Chloro-2-propene-1-ol. cis-3-Chloro-2-propene-1-ol + NAD+ <=> cis-3-Chloroallyl aldehyde + NADH + H+ (R05234, EC 1.1.1.1). Catalysed by S-(hydroxymethyl)glutathione dehydrogenase / alcohol dehydrogenase: B224_5428; acetaldehyde dehydrogenase / alcohol dehydrogenase: B224_1485.
  Reduced riboflavin <=> Riboflavin. Reduced riboflavin + NADP+ <=> Riboflavin + NADPH + H+ (R05707, EC 1.5.1.41). Catalysed by NAD(P)H-flavin reductase: B224_5611.
  L-Allothreonine <=> Glycine. L-Allothreonine <=> Glycine + Acetaldehyde (R06171, EC 4.1.2.49). Catalysed by L-allo-threonine aldolase: B224_1834.
  (R)-Lipoate <=> Lipoyl-AMP. ATP + (R)-Lipoate <=> Diphosphate + Lipoyl-AMP (R07770, EC 6.3.1.20). Catalysed by lipoate---protein ligase: B224_1332.
  Reduced riboflavin <=> Riboflavin. Reduced riboflavin + NAD+ <=> Riboflavin + NADH + H+ (R09750, EC 1.5.1.41). Catalysed by NAD(P)H-flavin reductase: B224_5611.
  Linamarin <=> Acetone cyanohydrin. Linamarin + H2O <=> Acetone cyanohydrin + beta-D-Glucose (R10040, EC 3.2.1.21). Catalysed by beta-glucosidase: B224_2473.
  Propane-1,2-diol <=> Hydroxyacetone. Propane-1,2-diol + NAD+ <=> Hydroxyacetone + NADH + H+ (R10717, EC 1.1.1.6). Catalysed by glycerol dehydrogenase: B224_4966.
  L-Allothreonine <=> L-2-Amino-3-oxobutanoic acid. L-Allothreonine + NADP+ <=> L-2-Amino-3-oxobutanoic acid + NADPH + H+ (R10851, EC 1.1.1.381). Catalysed by 3-hydroxy acid dehydrogenase / malonic semialdehyde reductase: B224_4871.
  (S)-2-Aminobutanoate <=> 2-Oxobutanoate. (S)-2-Aminobutanoate + 2-Oxoglutarate <=> 2-Oxobutanoate + L-Glutamate (R10991, EC 2.6.1.42). Catalysed by branched-chain amino acid aminotransferase: B224_5206.
  (S)-2-Aminobutanoate <=> gamma-L-Glutamyl-L-2-aminobutyrate. ATP + L-Glutamate + (S)-2-Aminobutanoate <=> ADP + Orthophosphate + gamma-L-Glutamyl-L-2-aminobutyrate (R10993, EC 6.3.2.2). Catalysed by glutamate---cysteine ligase: B224_4499.
  gamma-L-Glutamyl-L-2-aminobutyrate <=> Ophthalmate. ATP + gamma-L-Glutamyl-L-2-aminobutyrate + Glycine <=> ADP + Orthophosphate + Ophthalmate (R10994, EC 6.3.2.3). Catalysed by glutathione synthase: B224_1068; glutathione synthase: B224_4154.
  (R)-Lipoate <=> Enzyme N6-(lipoyl)lysine. ATP + (R)-Lipoate + [Lipoyl-carrier protein]-L-lysine <=> Protein N6-(lipoyl)lysine + AMP + Diphosphate (R11143, EC 6.3.1.20). Catalysed by lipoate---protein ligase: B224_1332.
  H. pylori KDO2-lipid IVA <=> Stearoyl-KDO2-lipid IVA. Octadecanoyl-[acyl-carrier protein] + H. pylori KDO2-lipid IVA <=> Stearoyl-KDO2-lipid IVA + Acyl-carrier protein (R12193, EC 2.3.1.-). Catalysed by Kdo2-lipid IVA lauroyltransferase/acyltransferase: B224_4790.
  Acyl-[acyl-carrier protein] <=> Acyl phosphate. Acyl-[acyl-carrier protein] + Orthophosphate <=> Acyl phosphate + Acyl-carrier protein (R12240, EC 2.3.1.274). Catalysed by phosphate acyltransferase: B224_2286.
  (R)-Lipoate <=> Lipoylprotein. ATP + (R)-Lipoate + Glycine cleavage system H <=> Lipoylprotein + AMP + Diphosphate (R12433, EC 6.3.1.20). Catalysed by lipoate---protein ligase: B224_1332.
  Dihydrolipoate <=> Dihydrolipoyl-AMP. ATP + Dihydrolipoate <=> Dihydrolipoyl-AMP + Diphosphate (R12434). Catalysed by lipoate---protein ligase: B224_1332.
  Daidzin <=> Daidzein. Daidzin + H2O <=> Daidzein + beta-D-Glucose (R13051, EC 3.2.1.21). Catalysed by beta-glucosidase: B224_2473.
  Acyl-[acyl-carrier protein] + Malonyl-[acyl-carrier protein] <=> 3-Oxoacyl-[acyl-carrier protein] + CO2 + Acyl-carrier protein (R02768, EC 2.3.1.41). Catalysed by 3-oxoacyl-[acyl-carrier-protein] synthase I: B224_2710.

Other genes on the map
  B224_2333: cbb3-type cytochrome c oxidase subunit I [K00404; EC 7.1.1.9]
  B224_2335: cbb3-type cytochrome c oxidase subunit II [K00405]
  B224_2337: cytochrome c oxidase, cbb3-type, subunit III [K00406]
  B224_2336: cytochrome c oxidase, cbb3-type, CcoQ subunit [K00407]
  B224_0049: ubiquinol-cytochrome c reductase, iron-sulfur subunit [K00411; EC 7.1.1.8]
  B224_0050: ubiquinol-cytochrome c reductase, cytochrome b subunit [K00412]
  B224_0053: ubiquinol-cytochrome c reductase, cytochrome c1 [K00413]
  B224_3485: cyd operon protein YbgT [K00424; EC 7.1.1.7]
  B224_5844: Cyd operon protein YbgT [K00424; EC 7.1.1.7]
  B224_5375: F0F1 ATP synthase subunit A [K02108]
  B224_5377: F-type H+-transporting ATPase subunit b [K02109]
  B224_5376: F-type H+-transporting ATPase subunit c [K02110]
  B224_5380: F-type H+/Na+-transporting ATPase subunit alpha [K02111; EC 7.1.2.2, 7.2.2.1]
  B224_5384: F-type H+/Na+-transporting ATPase subunit beta [K02112; EC 7.1.2.2, 7.2.2.1]
  B224_5379: F-type H+-transporting ATPase subunit delta [K02113]
  B224_5385: F-type H+-transporting ATPase subunit epsilon [K02114]
  B224_5382: F-type H+-transporting ATPase subunit gamma [K02115]
  B224_0208: cytochrome c oxidase assembly protein subunit 11 [K02258]
  B224_0207: cytochrome c oxidase subunit I [K02274; EC 7.1.1.9]
  B224_0206: cytochrome c oxidase subunit II [K02275; EC 7.1.1.9]
  B224_0209: cytochrome c oxidase subunit III [K02276; EC 7.1.1.9]
  B224_1370: cytochrome o ubiquinol oxidase subunit III [K02299]
  B224_1371: cytochrome o ubiquinol oxidase subunit IV [K02300]
  B224_3657: glucosamine-6-phosphate deaminase [K02564; EC 3.5.99.6]
  B224_5241: lipopolysaccharide heptosyltransferase II [K02843; EC 2.4.99.24]
  B224_5698: O-antigen ligase [K02847; EC 2.4.99.26]
  B224_0808: cytochrome c-type protein [K03532]
  B224_5018: DMSO/TMAO pentaheme cytochrome c subunit [K03532]
  B224_0804: chaperone protein TorD [K03533]
  B224_0083: cell division protein FtsI (penicillin-binding protein 3) [K03587; EC 3.4.16.4]
  B224_2125: peptidoglycan glycosyltransferase [K03814; EC 2.4.99.28]
  B224_1535: NADH:quinone reductase (non-electrogenic) [K03885; EC 1.6.5.9]
  B224_0501: penicillin-binding protein 1B [K05365; EC 2.4.99.28, 3.4.16.4]
  B224_0905: penicillin-binding protein 1A [K05366; EC 2.4.99.28, 3.4.16.4]
  B224_1422: penicillin-binding protein 1C [K05367; EC 2.4.99.28]
  B224_0989: penicillin-binding protein 2 [K05515; EC 3.4.16.4]
  B224_0994: serine-type D-Ala-D-Ala carboxypeptidase (penicillin-binding protein 5/6) [K07258; EC 3.4.16.4]
  B224_1473: serine-type D-Ala-D-Ala carboxypeptidase/endopeptidase (penicillin-binding protein 4) [K07259; EC 3.4.16.4, 3.4.21.-]
  B224_3846: cytochrome c-551 precursor [K08738]
  B224_2790: 2-(all-trans-polyprenyl)phenol 6-hydroxylase (prephenate) accessory factor UbiT [K24843]

Name of this pathway: Metabolic pathways - Aeromonas media
KEGG pathway amed01100

Modules complete in this genome
  Valine/isoleucine biosynthesis, pyruvate => valine / 2-oxobutanoate => isoleucine (M00019)
  Serine biosynthesis, glycerate-3P => serine (M00020)
  Cysteine biosynthesis, serine => cysteine (M00021)
  Shikimate pathway, phosphoenolpyruvate + erythrose-4P => chorismate (M00022)
  Tryptophan biosynthesis, chorismate => tryptophan (M00023)
  Phenylalanine biosynthesis, chorismate => phenylpyruvate => phenylalanine (M00024)
  Tyrosine biosynthesis, chorismate => HPP => tyrosine (M00025)
  GABA (gamma-Aminobutyrate) shunt (M00027)
  Riboflavin biosynthesis, plants and bacteria, GTP => riboflavin/FMN/FAD (M00125)
  Tetrahydrofolate biosynthesis, GTP => THF (M00126)
  Fumarate reductase, prokaryotes (M00150)
  Histidine biosynthesis, PRPP => histidine (M00026)
  Ornithine biosynthesis, glutamate => ornithine (M00028)
  Thiamine biosynthesis, prokaryotes, AIR (+ DXP/tyrosine) => TMP/TPP (M00127)
  De novo purine biosynthesis, PRPP + glutamine => IMP (M00048)
  Adenine ribonucleotide biosynthesis, IMP => ADP,ATP (M00049)
  Guanine ribonucleotide biosynthesis, IMP => GDP,GTP (M00050)
  De novo pyrimidine biosynthesis, glutamine (+ PRPP) => UMP (M00051)
  Pyrimidine ribonucleotide biosynthesis, UMP => UDP/UTP,CDP/CTP (M00052)
  Cytochrome c oxidase, cbb3-type (M00156)
  Deoxyribonucleotide biosynthesis, ADP/GDP/CDP/UDP => dATP/dGTP/dCTP/dUTP (M00053)
  Leucine degradation, leucine => acetoacetate + acetyl-CoA (M00036)
  beta-Oxidation, acyl-CoA synthesis (M00086)
  KDO2-lipid A biosynthesis, Raetz pathway, LpxL-LpxM type (M00060)
  CMP-KDO biosynthesis, ribulose-5P => CMP-KDO (M00063)
  ADP-LDmanHep biosynthesis, sedoheptulose-7P => ADP-LDmanHep (M00064)
  C1-unit interconversion, prokaryotes (M00140)
  Cytochrome bd ubiquinol oxidase (M00153)
  Tyrosine degradation, tyrosine => homogentisate (M00044)
  Histidine degradation, histidine => N-formiminoglutamate => glutamate (M00045)
  NADH:quinone oxidoreductase, prokaryotes (M00144)
  Succinate dehydrogenase, prokaryotes (M00149)
  Citrate cycle, first carbon oxidation, oxaloacetate => 2-oxoglutarate (M00010)
  Citrate cycle, second carbon oxidation, 2-oxoglutarate => oxaloacetate (M00011)
  Glyoxylate cycle (M00012)
  Glycolysis, core module involving three-carbon compounds (M00002)
  Gluconeogenesis, oxaloacetate => fructose-6P (M00003)
  PRPP biosynthesis, ribose-5P => PRPP (M00005)
  Glycolysis (Embden-Meyerhof pathway), glucose => pyruvate (M00001)
  NAD biosynthesis, aspartate => quinolinate => NAD (M00115)
  Menaquinone biosynthesis, chorismate (+ polyprenyl-PP) => menaquinol (M00116)
  Ubiquinone biosynthesis, prokaryotes, chorismate (+ polyprenyl-PP) => ubiquinol (M00117)
  Glutathione biosynthesis, glutamate => glutathione (M00118)
  Pentose phosphate pathway, non-oxidative phase, fructose-6P => ribose-5P (M00007)
  Citrate cycle (TCA cycle, Krebs cycle) (M00009)
  Proline biosynthesis, glutamate => proline (M00015)
  Lysine biosynthesis, succinyl-DAP pathway, aspartate => lysine (M00016)
  Coenzyme A biosynthesis, pantothenate => CoA (M00120)
  Heme biosynthesis, plants and bacteria, glutamate => heme (M00121)
  Biotin biosynthesis, pimeloyl-ACP/CoA => biotin (M00123)
  Pyridoxal phosphate biosynthesis, erythrose-4P => pyridoxal-P (M00124)
  Assimilatory sulfate reduction, sulfate => H2S (M00176)
  Cytochrome bc1 complex respiratory unit (M00151)
  Cytochrome c oxidase, prokaryotes (M00155)
  UDP-Glc biosynthesis, Glc => UDP-Glc (M00549)
  Glycine cleavage system (M00621)
  Galactose degradation, Leloir pathway, galactose => alpha-D-glucose-1P (M00632)
  Cytochrome o ubiquinol oxidase (M00417)
  UDP-Gal biosynthesis, Gal => UDP-Gal (M00554)
  Dissimilatory nitrate reduction, nitrate => ammonia (M00530)
  Isoleucine biosynthesis, threonine => 2-oxobutanoate => isoleucine (M00570)
  F-type ATPase, prokaryotes and chloroplasts (M00157)
  Phosphate acetyltransferase-acetate kinase pathway, acetyl-CoA => acetate (M00579)
  Leucine biosynthesis, 2-oxoisovalerate => 2-oxoisocaproate (M00432)
  Fatty acid biosynthesis, elongation (M00083)
  CAM (Crassulacean acid metabolism), dark (M00168)
  Pyruvate oxidation, pyruvate => acetyl-CoA (M00307)
  beta-Oxidation (M00087)
  Phosphatidylethanolamine (PE) biosynthesis, PA => PS => PE (M00093)
  Glycogen degradation, glycogen => glucose-6P (M00855)
  Glycogen biosynthesis, glucose-1P => glycogen/starch (M00854)
  Lipoic acid biosynthesis, plants and bacteria, octanoyl-ACP => dihydrolipoyl-E2/H (M00881)
  Molybdenum cofactor biosynthesis, GTP => molybdenum cofactor (M00880)
  Pyrimidine deoxyribonucleotide biosynthesis, UDP => dTTP (M00938)
  Proline degradation, proline => glutamate (M00970)
  UDP-GlcNAc biosynthesis, prokaryotes, Fru-6P => UDP-GlcNAc (M00909)
  Ubiquinone biosynthesis, O2-independent, prokaryotes, chorismate (+ polyprenyl-PP) => ubiquinol (M00989)
  UDP-MurNAc biosynthesis, Fru-6P => UDP-MurNAc (M00995)
  UDP-GlcA/GalA biosynthesis, UDP-Glc => UDP-GlcA => UDP-GalA (M00999)
  UDP-MurNAc biosynthesis, anhMurNAc => UDP-MurNAc (M00996)
  Methylcitrate cycle (M00982)
  Sulfur reduction, sulfur => sulfide (M00986)
